One subsystem of AGORA2 Staphylococcus aureus M1407, a genome-scale metabolic model of Staphylococcus aureus M1407, version 2.01: 33 reactions and 33 genes.

1. 6-phospho-beta-glucosidase, EC 3.2.1.86
   Water + Salicin 6-phosphate -> 2-(Hydroxymethyl)phenol + D-Glucose 6-phosphate  (cytosol)
   Genes: I895_RS08650

2. alpha-D-Glucose 6-phosphate ketol-isomerase, EC 5.3.1.9
   D-Glucose 6-phosphate <-> beta-D-glucose 6-phosphate  (cytosol)
   Genes: I895_RS11655

3. beta-D-Glucose 6-phosphate ketol-isomerase, EC 5.3.1.9
   beta-D-glucose 6-phosphate <-> D-Fructose 6-phosphate  (cytosol)
   Genes: I895_RS11655

4. Phosphofructokinase, EC 2.7.1.11
   ATP + D-Fructose 6-phosphate -> ADP + D-Fructose 1,6-bisphosphate + proton  (cytosol)
   Genes: 1303786.3.2335_22.peg

5. Fructose-Bisphosphate Aldolase, EC 4.1.2.13
   D-Fructose 1,6-bisphosphate <-> Dihydroxyacetone phosphate + Glyceraldehyde 3-phosphate  (cytosol)
   Genes: 1303786.3.575_4.peg or 1303786.3.99_5.peg

6. Triose-Phosphate Isomerase, EC 5.3.1.1
   Dihydroxyacetone phosphate <-> Glyceraldehyde 3-phosphate  (cytosol)
   Genes: 1303786.3.1421_45.peg

7. Glyceraldehyde-3-Phosphate Dehydrogenase, EC 1.2.1.12, 1.2.1.59
   Glyceraldehyde 3-phosphate + Nicotinamide adenine dinucleotide + hydrogenphosphate <-> 3-Phospho-D-glyceroyl phosphate + proton + Nicotinamide adenine dinucleotide - reduced  (cytosol)

8. Acylphosphatase, EC 3.6.1.7
   3-Phospho-D-glyceroyl phosphate + Water -> 3-Phospho-D-glycerate + proton + hydrogenphosphate  (cytosol)
   Genes: I895_RS13855

9. Phosphoglycerate Kinase, EC 2.7.2.3
   3-Phospho-D-glycerate + ATP <-> 3-Phospho-D-glyceroyl phosphate + ADP  (cytosol)
   Genes: 1303786.3.1420_30.peg

10. D-Glyceraldehyde-3-phosphate:NADP+ oxidoreductase(phosphorylating), EC 1.2.1.13, 1.2.1.59
   Glyceraldehyde 3-phosphate + Nicotinamide adenine dinucleotide phosphate + hydrogenphosphate <-> 3-Phospho-D-glyceroyl phosphate + proton + Nicotinamide adenine dinucleotide phosphate - reduced  (cytosol)
   Genes: 1303786.3.2324_15.peg or 1303786.3.2556_12.peg

11. Phosphoglycerate Mutase, EC 5.4.2.1, 5.4.2.11, 5.4.2.12
   D-Glycerate 2-phosphate <-> 3-Phospho-D-glycerate  (cytosol)
   Genes: 1303786.3.1422_34.peg or 1303786.3.390_33.peg

12. Fructose-Bisphosphatase, EC 3.1.3.11
   D-Fructose 1,6-bisphosphate + Water -> D-Fructose 6-phosphate + hydrogenphosphate  (cytosol)
   Genes: 1303786.3.484_9.peg

13. Glucose-6-Phosphate Isomerase, EC 5.3.1.9
   D-Glucose 6-phosphate <-> D-Fructose 6-phosphate  (cytosol)
   Genes: 1303786.3.1531_27.peg

14. Phosphoglucomutase, EC 5.4.2.2, 5.4.2.5, 5.4.2.8
   D-Glucose 1-phosphate <-> D-Glucose 6-phosphate  (cytosol)

15. Salicin 6 phosphate glucohydrolase, EC 3.2.1.86
   Water + Salicin 6-phosphate -> 2-(Hydroxymethyl)phenol + beta-D-glucose 6-phosphate  (cytosol)
   Genes: I895_RS08650

16. Arbutin 6-phosphate glucohydrolase, EC 3.2.1.86
   Arbutin 6-phosphate + Water -> D-Glucose 6-phosphate + Hydroquinone  (cytosol)
   Genes: I895_RS08650

17. Arbutin 6-phosphate glucohydrolase, EC 3.2.1.86
   Arbutin 6-phosphate + Water -> beta-D-glucose 6-phosphate + Hydroquinone  (cytosol)
   Genes: I895_RS08650

18. alcohol dehydrogenase (ethanol), EC 1.1.1.1, 1.1.1.71
   Ethanol + Nicotinamide adenine dinucleotide <-> Acetaldehyde + proton + Nicotinamide adenine dinucleotide - reduced  (cytosol)
   Genes: I895_RS08075 or I895_RS10260

19. Aldehyde Dehydrogenase (Acetaldehyde, NAD), EC 1.2.1.3, 1.2.1.5
   Acetaldehyde + Water + Nicotinamide adenine dinucleotide -> Acetate + 2 proton + Nicotinamide adenine dinucleotide - reduced  (cytosol)
   Genes: I895_RS16895 or I895_RS04520

20. Acetyl Coenzyme A Synthetase, EC 6.2.1.1
   Acetate + ATP + Coenzyme A -> Acetyl-CoA + AMP + Diphosphate  (cytosol)
   Genes: I895_RS15780

21. pyruvate dehydrogenase (dihydrolipoamide) reversible, EC 2.3.1.12
   S-Acetyldihydrolipoamide + Coenzyme A <-> Acetyl-CoA + dihydrolipoamide  (cytosol)
   Genes: I895_RS12310

22. pyruvate dehydrogenase (dihydrolipoamide dehydrogenase), EC 1.8.1.4
   dihydrolipoamide + Nicotinamide adenine dinucleotide -> proton + lipoamide + Nicotinamide adenine dinucleotide - reduced  (cytosol)
   Genes: I895_RS14745 or I895_RS12315 or I895_RS10205

23. Thiamin diphosphate carboxylase
   Acetaldehyde + Thiamine diphosphate <-> Hydroxy ethyl Thiamin diphosphate  (cytosol)
   Genes: I895_RS08270

24. aldehyde dehydrogenase D glyceraldehyde NAD
   D-Glyceraldehyde + Water + Nicotinamide adenine dinucleotide -> D-glycerate + 2 proton + Nicotinamide adenine dinucleotide - reduced  (cytosol)
   Genes: I895_RS16895 or I895_RS04520

25. 6-phospho-beta-glucosidase, EC 3.2.1.86
   6-Phospho-beta-D-glucosyl-(1,4)-D-glucose + Water -> D-Glucose 6-phosphate + D-glucose  (cytosol)
   Genes: I895_RS08650

26. aldose 1-epimerase (glucose), reversible, EC 5.1.3.3
   beta D-glucose <-> D-glucose  (cytosol)
   Genes: I895_RS05575

27. Hexokinase (D-Glucose:ATP), EC 2.7.1.1, 2.7.1.2
   ATP + D-glucose -> ADP + D-Glucose 6-phosphate + proton  (cytosol)
   Genes: I895_RS14885

28. Enolase, EC 4.2.1.11
   D-Glycerate 2-phosphate <-> Water + Phosphoenolpyruvate  (cytosol)
   Genes: 1303786.3.1423_3.peg

29. Pyruvate Kinase, EC 2.7.1.40
   ADP + proton + Phosphoenolpyruvate -> ATP + Pyruvate  (cytosol)
   Genes: 1303786.3.2334_36.peg

30. L-Lactate Dehydrogenase, EC 1.1.1.27
   L-lactate + Nicotinamide adenine dinucleotide <-> proton + Nicotinamide adenine dinucleotide - reduced + Pyruvate  (cytosol)
   Genes: I895_RS08525 or I895_RS06855

31. fructose-1-phosphate kinase, EC 2.7.1.56
   ATP + D-Fructose 1-phosphate -> ADP + D-Fructose 1,6-bisphosphate + proton  (cytosol)
   Genes: I895_RS10720 and I895_RS04885

32. ATPD-glucose 6-phosphotransferase, EC 2.7.1.1
   ATP + beta D-glucose -> ADP + beta-D-glucose 6-phosphate + proton  (cytosol)
   Genes: I895_RS14885

33. Phosphofructokinase, EC 2.7.1.11
   ATP + D-Tagatose 6-phosphate -> ADP + proton + D-Tagatose 1,6-biphosphate  (cytosol)
   Genes: (I895_RS10720 and I895_RS04885) or I895_RS15610

Genes: I895_RS08650, I895_RS15780, I895_RS13855, I895_RS08075, I895_RS10260, I895_RS16895, I895_RS04520, 1303786.3.1423_3.peg, 1303786.3.575_4.peg, 1303786.3.99_5.peg, 1303786.3.484_9.peg, I895_RS10720, I895_RS04885, I895_RS11655, I895_RS05575, 1303786.3.2324_15.peg, 1303786.3.2556_12.peg, I895_RS14885, I895_RS08525, I895_RS06855, I895_RS12310, I895_RS14745, I895_RS12315, I895_RS10205, 1303786.3.2335_22.peg, I895_RS15610, 1303786.3.1531_27.peg, 1303786.3.1420_30.peg, 1303786.3.1422_34.peg, 1303786.3.390_33.peg, 1303786.3.2334_36.peg, I895_RS08270, 1303786.3.1421_45.peg

Subsystem: Glycolysis/gluconeogenesis